One subsystem of m9-EX_cit_e:7.44Context_Model (extrevaro/e-merlin), a genome-scale metabolic model of Pseudomonas putida KT2440: 8 reactions and 13 genes.
The model file names no subsystems; reactions are grouped by the subsystem or pathway that their identifiers have in BiGG, VMH, KEGG or MetaCyc, so a group may be only a fragment of its pathway.

1. L-asparaginase, EC 3.5.1.1, 3.5.1.38, 3.5.5.4
   L-Asparagine + H2O => L-Aspartate + Ammonium  (periplasm)
   Genes: PP_2453

2. Alanine racemase, EC 5.1.1.1
   L-Alanine <=> D-Alanine  (cytosol)
   Genes: PP_3722 or PP_5269

3. D-Amino acid dehydrogenase, EC 1.4.99.1
   D-Alanine + Flavin adenine dinucleotide oxidized + H2O => Flavin adenine dinucleotide reduced + Ammonium + Pyruvate  (cytosol)
   Genes: PP_4434 or PP_5270

4. L-alanine transaminase, EC 2.6.1.2
   2-Oxoglutarate + L-Alanine <=> L-Glutamate + Pyruvate  (cytosol)
   Genes: PP_0817 or PP_1872

5. Aspartate transaminase, EC 2.6.1.1
   2-Oxoglutarate + L-Aspartate <=> L-Glutamate + Oxaloacetate  (cytosol)
   Genes: PP_1972 or PP_3721

6. L-asparaginase, EC 3.5.1.1, 3.5.1.38, 3.5.5.4
   L-Asparagine + H2O => L-Aspartate + Ammonium  (cytosol)
   Genes: PP_0495 or PP_1160

7. Asparagine synthase (glutamine-hydrolysing), EC 6.3.5.4
   L-Aspartate + ATP C10H12N5O13P3 + L-Glutamine + H2O => AMP C10H12N5O7P + L-Asparagine + L-Glutamate + H+ + Diphosphate  (cytosol)
   Genes: PP_1750

8. L-aspartase, EC 4.3.1.1
   L-Aspartate => Fumarate + Ammonium  (cytosol)
   Genes: PP_5338

Genes: PP_0495, PP_1160, PP_2453, PP_1750, PP_5338, PP_4434, PP_5270, PP_3722, PP_5269, PP_0817, PP_1872, PP_1972, PP_3721

Subsystem: Alanine and Aspartate Metabolism